Biosynthesis of nucleotide sugars - Halomonas sp. TD01
KEGG pathway hbp01250
Organism: Halomonas sp. TD01 (Prokaryotes > Bacteria > other Gammaproteobacteria > Halomonas)
The steps and any description are KEGG's general ones. This genome's genes are matched to them by orthology.
Class: Pathway map

UDP-MurNAc biosynthesis, Fru-6P => UDP-MurNAc (module M00995, complete in this genome):
1) D-Fructose 6-phosphate => D-Glucosamine 6-phosphate. L-Glutamine + D-Fructose 6-phosphate <=> L-Glutamate + D-Glucosamine 6-phosphate (R00768, EC 2.6.1.16). Catalysed by glutamine---fructose-6-phosphate transaminase (isomerizing): HPTD01_2474, HPTD01_77.
2) D-Glucosamine 6-phosphate => alpha-D-Glucosamine 1-phosphate. alpha-D-Glucosamine 1-phosphate <=> D-Glucosamine 6-phosphate (R02060, EC 5.4.2.10). Catalysed by phosphoglucosamine mutase: HPTD01_2475.
3) alpha-D-Glucosamine 1-phosphate => N-Acetyl-alpha-D-glucosamine 1-phosphate. Acetyl-CoA + alpha-D-Glucosamine 1-phosphate <=> CoA + N-Acetyl-alpha-D-glucosamine 1-phosphate (R05332, EC 2.3.1.157). Catalysed by bifunctional UDP-N-acetylglucosamine pyrophosphorylase / glucosamine-1-phosphate N-acetyltransferase: HPTD01_1195.
4) N-Acetyl-alpha-D-glucosamine 1-phosphate => UDP-N-acetyl-alpha-D-glucosamine. UTP + N-Acetyl-alpha-D-glucosamine 1-phosphate <=> Diphosphate + UDP-N-acetyl-alpha-D-glucosamine (R00416, EC 2.7.7.23). Catalysed by bifunctional UDP-N-acetylglucosamine pyrophosphorylase / glucosamine-1-phosphate N-acetyltransferase: HPTD01_1195.
5) UDP-N-acetyl-alpha-D-glucosamine => UDP-N-acetyl-3-(1-carboxyvinyl)-D-glucosamine. Phosphoenolpyruvate + UDP-N-acetyl-alpha-D-glucosamine <=> UDP-N-acetyl-3-(1-carboxyvinyl)-D-glucosamine + Orthophosphate (R00660, EC 2.5.1.7). Catalysed by UDP-N-acetylglucosamine 1-carboxyvinyltransferase: HPTD01_2639.
6) UDP-N-acetyl-3-(1-carboxyvinyl)-D-glucosamine => UDP-N-acetylmuramate. UDP-N-acetylmuramate + NAD+ <=> UDP-N-acetyl-3-(1-carboxyvinyl)-D-glucosamine + NADH + H+ (R03191, EC 1.3.1.98). Catalysed by UDP-N-acetylmuramate dehydrogenase: HPTD01_2690. Alternatively: UDP-N-acetylmuramate + NADP+ <=> UDP-N-acetyl-3-(1-carboxyvinyl)-D-glucosamine + NADPH + H+ (R03192, EC 1.3.1.98). Catalysed by UDP-N-acetylmuramate dehydrogenase: HPTD01_2690.

ADP-LDmanHep biosynthesis, sedoheptulose-7P => ADP-LDmanHep (module M00064, complete in this genome):
1) Sedoheptulose 7-phosphate <=> D-glycero-beta-D-manno-Heptose 7-phosphate (R05645, EC 5.3.1.28). Catalysed by D-sedoheptulose 7-phosphate isomerase: HPTD01_2654.
2) D-glycero-beta-D-manno-Heptose 7-phosphate => D-glycero-beta-D-manno-Heptose 1,7-bisphosphate. ATP + D-glycero-beta-D-manno-Heptose 7-phosphate <=> ADP + D-glycero-beta-D-manno-Heptose 1,7-bisphosphate (R05646, EC 2.7.1.167). Catalysed by D-beta-D-heptose 7-phosphate kinase / D-beta-D-heptose 1-phosphate adenosyltransferase: HPTD01_1136.
3) D-glycero-beta-D-manno-Heptose 1,7-bisphosphate => D-glycero-beta-D-manno-Heptose 1-phosphate. D-glycero-beta-D-manno-Heptose 1,7-bisphosphate + H2O <=> D-glycero-beta-D-manno-Heptose 1-phosphate + Orthophosphate (R05647, EC 3.1.3.82). Catalysed by D-glycero-D-manno-heptose 1,7-bisphosphate phosphatase: D-glycero-beta-D-manno-heptose-1 (HPTD01_1149).
4) D-glycero-beta-D-manno-Heptose 1-phosphate => ADP-D-glycero-beta-D-manno-heptose. ATP + D-glycero-beta-D-manno-Heptose 1-phosphate <=> Diphosphate + ADP-D-glycero-beta-D-manno-heptose (R05644, EC 2.7.7.70). Catalysed by D-beta-D-heptose 7-phosphate kinase / D-beta-D-heptose 1-phosphate adenosyltransferase: HPTD01_1136.
5) ADP-D-glycero-beta-D-manno-heptose <=> ADP-L-glycero-beta-D-manno-heptose (R05176, EC 5.1.3.20). Catalysed by ADP-L-glycero-D-manno-heptose 6-epimerase: HPTD01_1145.

CMP-KDO biosynthesis, ribulose-5P => CMP-KDO (module M00063, complete in this genome):
1) D-Ribulose 5-phosphate => D-Arabinose 5-phosphate. D-Arabinose 5-phosphate <=> D-Ribulose 5-phosphate (R01530, EC 5.3.1.13). Catalysed by arabinose-5-phosphate isomerase: HPTD01_2631.
2) D-Arabinose 5-phosphate => 3-Deoxy-D-manno-octulosonate 8-phosphate. 3-Deoxy-D-manno-octulosonate 8-phosphate + Orthophosphate <=> Phosphoenolpyruvate + D-Arabinose 5-phosphate + H2O (R03254, EC 2.5.1.55). Catalysed by 2-dehydro-3-deoxyphosphooctonate aldolase (KDO 8-P synthase): HPTD01_424.
3) 3-Deoxy-D-manno-octulosonate 8-phosphate => 3-Deoxy-D-manno-octulosonate. 3-Deoxy-D-manno-octulosonate 8-phosphate + H2O <=> 3-Deoxy-D-manno-octulosonate + Orthophosphate (R03350, EC 3.1.3.45). Catalysed by 3-deoxy-D-manno-octulosonate 8-phosphate phosphatase (KDO 8-P phosphatase): HPTD01_2630.
4) 3-Deoxy-D-manno-octulosonate => CMP-3-deoxy-D-manno-octulosonate. CTP + 3-Deoxy-D-manno-octulosonate <=> Diphosphate + CMP-3-deoxy-D-manno-octulosonate (R03351, EC 2.7.7.38). Catalysed by 3-deoxy-manno-octulosonate cytidylyltransferase (CMP-KDO synthetase): HPTD01_2688.

dTDP-L-Rha biosynthesis, Glc-1P => dTDP-L-Rha (module M00793, complete in this genome):
1) D-Glucose 1-phosphate => dTDP-glucose. dTTP + D-Glucose 1-phosphate <=> Diphosphate + dTDP-glucose (R02328, EC 2.7.7.24). Catalysed by glucose-1-phosphate thymidylyltransferase: HPTD01_2450.
2) dTDP-glucose => dTDP-4-oxo-6-deoxy-D-glucose. dTDP-glucose <=> dTDP-4-oxo-6-deoxy-D-glucose + H2O (R06513, EC 4.2.1.46). Catalysed by dTDP-glucose 4,6-dehydratase: HPTD01_2448.
3) dTDP-4-oxo-6-deoxy-D-glucose <=> dTDP-4-dehydro-beta-L-rhamnose (R06514, EC 5.1.3.13). Catalysed by dTDP-4-dehydrorhamnose 3,5-epimerase: HPTD01_1706, HPTD01_2451.
4) dTDP-4-dehydro-beta-L-rhamnose => dTDP-L-rhamnose. dTDP-L-rhamnose + NADP+ <=> dTDP-4-dehydro-beta-L-rhamnose + NADPH + H+ (R02777, EC 1.1.1.133). Catalysed by dTDP-4-dehydrorhamnose reductase: HPTD01_1014, HPTD01_2449.

UDP-MurNAc biosynthesis, anhMurNAc => UDP-MurNAc (module M00996, complete in this genome):
1) 1,6-Anhydro-N-acetyl-beta-muramate => N-Acetylmuramic acid 6-phosphate. ATP + 1,6-Anhydro-N-acetyl-beta-muramate + H2O <=> ADP + N-Acetylmuramic acid 6-phosphate (R12755, EC 2.7.1.170). Catalysed by anhydro-N-acetylmuramic acid kinase: HPTD01_771.
2) N-Acetylmuramic acid 6-phosphate => N-Acetylmuramate. N-Acetylmuramic acid 6-phosphate + H2O <=> N-Acetylmuramate + Orthophosphate (R11785, EC 3.1.3.105). Catalysed by N-acetyl-D-muramate 6-phosphate phosphatase: HPTD01_3109.
3) N-Acetylmuramate => N-Acetylmuramic acid alpha-1-phosphate. N-Acetylmuramate + ATP <=> N-Acetylmuramic acid alpha-1-phosphate + ADP (R11024, EC 2.7.1.221). Catalysed by N-acetylmuramate 1-kinase: HPTD01_2057.
4) N-Acetylmuramic acid alpha-1-phosphate => UDP-N-acetylmuramate. N-Acetylmuramic acid alpha-1-phosphate + UTP <=> UDP-N-acetylmuramate + Diphosphate (R11025, EC 2.7.7.99). Catalysed by N-acetyl-alpha-D-muramate 1-phosphate uridylyltransferase: HPTD01_2056.

UDP-Glc biosynthesis, Glc => UDP-Glc (module M00549, complete in this genome):
1) alpha-D-Glucose => alpha-D-Glucose 6-phosphate. ATP + alpha-D-Glucose <=> ADP + alpha-D-Glucose 6-phosphate (R01786, EC 2.7.1.2). Catalysed by glucokinase: HPTD01_3549.
2) alpha-D-Glucose 6-phosphate => D-Glucose 1-phosphate. D-Glucose 1-phosphate <=> alpha-D-Glucose 6-phosphate (R00959, EC 5.4.2.2). Catalysed by phosphoglucomutase: HPTD01_2480; phosphomannomutase / phosphoglucomutase: HPTD01_655.
3) D-Glucose 1-phosphate => UDP-glucose. UTP + D-Glucose 1-phosphate <=> Diphosphate + UDP-glucose (R00289, EC 2.7.7.9). Catalysed by UTP--glucose-1-phosphate uridylyltransferase: HPTD01_2481.

UDP-ManNAcA biosynthesis, UDP-GlcNAc => UDP-ManNAcA (module M01014, complete in this genome):
1) UDP-N-acetyl-alpha-D-glucosamine <=> UDP-N-acetyl-D-mannosamine (R00420, EC 5.1.3.14). Catalysed by UDP-N-acetylglucosamine 2-epimerase (non-hydrolysing): HPTD01_2461.
2) UDP-N-acetyl-D-mannosamine => UDP-N-acetyl-D-mannosaminouronate. UDP-N-acetyl-D-mannosamine + 2 NAD+ + H2O <=> UDP-N-acetyl-D-mannosaminouronate + 2 NADH + 2 H+ (R03317, EC 1.1.1.336). Catalysed by UDP-N-acetyl-D-mannosaminuronic acid dehydrogenase: HPTD01_2462.

CDP-Abe biosynthesis, Glc-1P => CDP-Abe (module M01030, partly present):
1) D-Glucose 1-phosphate => CDP-glucose. CTP + D-Glucose 1-phosphate <=> Diphosphate + CDP-glucose (R00956, EC 2.7.7.33). Catalysed by glucose-1-phosphate cytidylyltransferase: HPTD01_1704.
2) CDP-glucose => CDP-4-dehydro-6-deoxy-D-glucose. CDP-glucose <=> CDP-4-dehydro-6-deoxy-D-glucose + H2O (R02426, EC 4.2.1.45). Catalysed by CDP-glucose 4,6-dehydratase: HPTD01_1705.
3) CDP-4-dehydro-6-deoxy-D-glucose => CDP-4-dehydro-3,6-dideoxy-D-glucose. CDP-4-dehydro-3,6-dideoxy-D-glucose + NAD+ + H2O <=> CDP-4-dehydro-6-deoxy-D-glucose + NADH + H+ (R03391, EC 1.17.1.1). Catalysed by CDP-4-dehydro-6-deoxyglucose reductase, E3: HPTD01_614. Alternatively: CDP-4-dehydro-3,6-dideoxy-D-glucose + NADP+ + H2O <=> CDP-4-dehydro-6-deoxy-D-glucose + NADPH + H+ (R03392, EC 1.17.1.1). Catalysed by CDP-4-dehydro-6-deoxyglucose reductase, E3: HPTD01_614.
4) CDP-4-dehydro-3,6-dideoxy-D-glucose => CDP-abequose. Reaction R08711. No gene is listed for this step.

GDP-DDmanHep biosynthesis, sedoheptulose-7P => GDP-DDmanHep (module M01028, partly present):
1) Sedoheptulose 7-phosphate <=> D-glycero-alpha-D-manno-Heptose 7-phosphate (R09769, EC 5.3.1.28). Catalysed by D-sedoheptulose 7-phosphate isomerase: HPTD01_2654.
2) D-glycero-alpha-D-manno-Heptose 7-phosphate => D-glycero-alpha-D-manno-Heptose 1,7-bisphosphate. Reaction R09770. No gene is listed for this step.
3) D-glycero-alpha-D-manno-Heptose 1,7-bisphosphate => D-glycero-alpha-D-manno-Heptose 1-phosphate. D-glycero-alpha-D-manno-Heptose 1,7-bisphosphate + H2O <=> D-glycero-alpha-D-manno-Heptose 1-phosphate + Orthophosphate (R09771, EC 3.1.3.83). Catalysed by D-glycero-D-manno-heptose 1,7-bisphosphate phosphatase: D-glycero-beta-D-manno-heptose-1.
4) D-glycero-alpha-D-manno-Heptose 1-phosphate => GDP-D-glycero-alpha-D-manno-heptose. Reaction R09772. No gene is listed for this step.

UDP-GalNAcA biosynthesis, UDP-GlcNAc => UDP-GalNAcA (module M01036, partly present):
1) UDP-N-acetyl-alpha-D-glucosamine => UDP-N-acetyl-2-amino-2-deoxy-D-glucuronate. UDP-N-acetyl-alpha-D-glucosamine + 2 NAD+ + H2O <=> UDP-N-acetyl-2-amino-2-deoxy-D-glucuronate + 2 NADH + 2 H+ (R00421, EC 1.1.1.136). Catalysed by UDP-N-acetyl-D-glucosamine/UDP-N-acetyl-D-galactosamine dehydrogenase: HPTD01_2455.
2) UDP-N-acetyl-2-amino-2-deoxy-D-glucuronate <=> UDP-N-acetyl-D-galactosaminuronic acid. Reaction R08706. No gene is listed for this step.
3) From the substrate of step 1: UDP-N-acetyl-alpha-D-glucosamine <=> UDP-N-acetyl-D-galactosamine. Reaction R00418. No gene is listed for this step.
4) UDP-N-acetyl-D-galactosamine => UDP-N-acetyl-D-galactosaminuronic acid. UDP-N-acetyl-D-galactosamine + 2 NAD+ + H2O <=> UDP-N-acetyl-D-galactosaminuronic acid + 2 NADH + 2 H+ (R06894, EC 1.1.1.-). Catalysed by UDP-N-acetyl-D-glucosamine/UDP-N-acetyl-D-galactosamine dehydrogenase: HPTD01_2455.

GDP-Man biosynthesis, Man => GDP-Man (module M01015, partly present):
1) D-Mannose => D-Mannose 6-phosphate. Reaction R01326. No gene is listed for this step.
2) D-Mannose 6-phosphate <=> D-Mannose 1-phosphate (R01818, EC 5.4.2.8). Catalysed by phosphomannomutase / phosphoglucomutase: HPTD01_655.
3) D-Mannose 1-phosphate => GDP-mannose. GTP + D-Mannose 1-phosphate <=> Diphosphate + GDP-mannose (R00885, EC 2.7.7.13). Catalysed by mannose-1-phosphate guanylyltransferase: HPTD01_166.

Further reactions:
- UDP-glucose => UDP-glucuronate. UDP-glucose + H2O + 2 NAD+ <=> UDP-glucuronate + 2 NADH + 2 H+ (R00286, EC 1.1.1.22). Catalysed by UDPglucose 6-dehydrogenase: HPTD01_2476, HPTD01_3111.
- alpha-D-Glucose 6-phosphate <=> D-Fructose 6-phosphate (R13199, EC 5.3.1.9). Catalysed by glucose-6-phosphate isomerase: HPTD01_2565, HPTD01_3588.
- N-Acetyl-D-glucosamine => N-Acetyl-alpha-D-glucosamine 1-phosphate. N-Acetyl-D-glucosamine + ATP <=> N-Acetyl-alpha-D-glucosamine 1-phosphate + ADP (R08968, EC 2.7.1.162, 2.7.1.-). Catalysed by N-acetylmuramate 1-kinase: HPTD01_2057.
- D-Fructose => D-Fructose 6-phosphate. ATP + D-Fructose <=> ADP + D-Fructose 6-phosphate (R00760, EC 2.7.1.4). Catalysed by fructokinase: HPTD01_3551.

Modules complete in this genome:
- CMP-KDO biosynthesis, ribulose-5P => CMP-KDO (M00063)
- ADP-LDmanHep biosynthesis, sedoheptulose-7P => ADP-LDmanHep (M00064)
- UDP-Glc biosynthesis, Glc => UDP-Glc (M00549)
- dTDP-L-Rha biosynthesis, Glc-1P => dTDP-L-Rha (M00793)
- UDP-GlcNAc biosynthesis, prokaryotes, Fru-6P => UDP-GlcNAc (M00909)
- UDP-MurNAc biosynthesis, Fru-6P => UDP-MurNAc (M00995)
- UDP-ManNAcA biosynthesis, UDP-GlcNAc => UDP-ManNAcA (M01014)
- UDP-MurNAc biosynthesis, anhMurNAc => UDP-MurNAc (M00996)
